AGORA 1.03 Neisseria mucosa ATCC 25996: Aminosugar metabolism
Organism: Neisseria mucosa ATCC 25996
4 reactions and 4 genes.

1. Glutamine-Fructose-6-Phosphate Transaminase, EC 2.6.1.16
   D-Fructose 6-phosphate + L-glutamine => D-Glucosamine 6-phosphate + L-glutamate(1-)  (cytosol)
   Genes: 546266.6.peg.2393

2. UDP-N-Acetylglucosamine Diphosphorylase, EC 2.7.7.23
   N-Acetyl-D-glucosamine 1-phosphate + H+ + UTP => Diphosphate + UDP-N-acetyl-alpha-D-glucosamine(2-)  (cytosol)
   Genes: 546266.6.peg.1632

3. UDP-N-acetylglucosamine acyltransferase, EC 2.3.1.129
   (R)-3-Hydroxytetradecanoyl-[acyl-carrier protein] + UDP-N-acetyl-alpha-D-glucosamine(2-) <=> acyl carrier protein + UDP-3-O-(3-hydroxytetradecanoyl)-N-acetylglucosamine  (cytosol)
   Genes: g.2185.peg.2113

4. UDP-N-acetylglucosamine 1-carboxyvinyltransferase (EC 2.5.1.7)
   Phosphoenolpyruvate + UDP-N-acetyl-alpha-D-glucosamine(2-) <=> phosphate + UDP-N-acetyl-3-O-(1-carboxyvinyl)-D-glucosamine  (cytosol)
   Genes: g.2185.peg.233